Cardiolipin Biosynthesis CL(i-14:0/i-14:0/a-15:0/16:0) (PW402236)

Organism: Homo sapiens
Category: Metabolic

Description
Cardiolipin (CL) is an important component of the inner mitochondrial membrane where it constitutes about 20% of the total lipid composition. It is essential for the optimal function of numerous enzymes that are involved in mitochondrial energy metabolism (Wikipedia). Cardiolipin biosynthesis occurs mainly in the mitochondria, but there also exists an alternative synthesis route for CDP-diacylglycerol that takes place in the endoplasmic reticulum. This second route may supplement this pathway. All membrane-localized enzymes are coloured dark green in the image. First, dihydroxyacetone phosphate (or glycerone phosphate) from glycolysis is used by the cytosolic enzyme glycerol-3-phosphate dehydrogenase [NAD(+)] to synthesize sn-glycerol 3-phosphate. Second, the mitochondrial outer membrane enzyme glycerol-3-phosphate acyltransferase esterifies an acyl-group to the sn-1 position of sn-glycerol 3-phosphate to form 1-acyl-sn-glycerol 3-phosphate (lysophosphatidic acid or LPA). Third, the enzyme 1-acyl-sn-glycerol-3-phosphate acyltransferase converts LPA into phosphatidic acid (PA or 1,2-diacyl-sn-glycerol 3-phosphate) by esterifying an acyl-group to the sn-2 position of the glycerol backbone. PA is then transferred to the inner mitochondrial membrane to continue cardiolipin synthesis. Fourth, magnesium-dependent phosphatidate cytidylyltransferase catalyzes the conversion of PA into CDP-diacylglycerol. Fifth, CDP-diacylglycerol--glycerol-3-phosphate 3-phosphatidyltransferase synthesizes phosphatidylglycerophosphate (PGP). Sixth, phosphatidylglycerophosphatase and protein-tyrosine phosphatase dephosphorylates PGP to form phosphatidylglycerol (PG). Last, cardiolipin synthase catalyzes the synthesis of cardiolipin by transferring a phosphatidyl group from a second CDP-diacylglycerol to PG. It requires a divalent metal cation cofactor.

Proteins
Glycerol-3-phosphate dehydrogenase [NAD(+)], cytoplasmic (GPD1, P21695); 1-Acyl-sn-glycerol-3-phosphate acyltransferase epsilon (AGPAT5, Q9NUQ2); Phosphatidate cytidylyltransferase 2 (CDS2, O95674); CDP-diacylglycerol--glycerol-3-phosphate 3-phosphatidyltransferase, mitochondrial (PGS1, Q32NB8); Phosphatidylglycerophosphatase and protein-tyrosine phosphatase 1 (PTPMT1, Q8WUK0); Cardiolipin synthase (CRLS1, Q9UJA2); Glycerol-3-phosphate acyltransferase

Genes in the diagram
GPAM

Metabolites
CDP-DG(i-14:0/i-14:0); Coenzyme A; Cytidine monophosphate; Cytidine triphosphate; Dihydroxyacetone phosphate; Glycerol 3-phosphate; Hydrogen Ion; Isotetradecanoyl-CoA; LysoPA(i-14:0/0:0); NAD; NADH; PA(i-14:0/i-14:0); PG(16:0/16:0); PGP(i-14:0/i-14:0); Phosphate; Pyrophosphate; Water

Reactions among these elements
1. Dihydroxyacetone phosphate + NADH => Glycerol 3-phosphate + NAD; catalysed by Glycerol-3-phosphate dehydrogenase [NAD(+)], cytoplasmic (GPD1)
2. Isotetradecanoyl-CoA + Glycerol 3-phosphate => Coenzyme A + LysoPA(i-14:0/0:0); catalysed by Glycerol-3-phosphate acyltransferase (GPAM)
3. LysoPA(i-14:0/0:0) + Isotetradecanoyl-CoA => PA(i-14:0/i-14:0) + Coenzyme A; catalysed by 1-Acyl-sn-glycerol-3-phosphate acyltransferase epsilon (AGPAT5)
4. Cytidine triphosphate + PA(i-14:0/i-14:0) => Pyrophosphate + CDP-DG(i-14:0/i-14:0); catalysed by Phosphatidate cytidylyltransferase 2 (CDS2)
5. CDP-DG(i-14:0/i-14:0) + Glycerol 3-phosphate => PGP(i-14:0/i-14:0) + Cytidine monophosphate; catalysed by CDP-diacylglycerol--glycerol-3-phosphate 3-phosphatidyltransferase, mitochondrial (PGS1)

References
PMID 16678169, PMID 21173190, PMID 22409430, PMID 18238778, PMID 16460752